Organism: Bos taurus
Category: Metabolite Pathway / Metabolic
Propagated by homology from SMP0022256

## Summary
A triglyceride (TG, triacylglycerol, TAG, or triacylglyceride) is an ester derived from glycerol and three fatty acids. Triglycerides are the main constituents of body fat in humans and other animals, as well as vegetable fat. They are also present in the blood to enable the bidirectional transference of adipose fat and blood glucose from the liver, and are a major component of human skin oils. (Wikipedia) De novo biosynthesis of triglycerides is also known as the phosphatidic acid pathway, and it is mainly associated with the liver and adipose tissue. All membrane-localized enzymes are coloured dark green in the image. First, dihydroxyacetone phosphate (or glycerone phosphate) from glycolysis is used by the cytosolic enzyme glycerol-3-phosphate dehydrogenase [NAD(+)] to synthesize sn-glycerol 3-phosphate. Second, the mitochondrial outer membrane enzyme glycerol-3-phosphate acyltransferase esterifies an acyl-group to the sn-1 position of sn-glycerol 3-phosphate to form 1-acyl-sn-glycerol 3-phosphate (lysophosphatidic acid or LPA). The next three steps are localized to the endoplasmic reticulum membrane. The enzyme 1-acyl-sn-glycerol-3-phosphate acyltransferase converts LPA into phosphatidic acid (1,2-diacyl-sn-glycerol 3-phosphate) by esterifying an acyl-group to the sn-2 position of the glycerol backbone. Next, magnesium-dependent phosphatidate phosphatase catalyzes the conversion of phosphatidic acid into diacylglycerol. Last, the enzyme diacylglycerol O-acyltransferase synthesizes triacylglycerol from diacylglycerol and a fatty acyl-CoA.

## Reactions among these elements
1. Dihydroxyacetone phosphate + NADH => Glycerol 3-phosphate + NAD; catalyst: Glycerol-3-phosphate dehydrogenase [NAD(+)], cytoplasmic (GPD1)
2. Oleoyl-CoA + Glycerol 3-phosphate => Coenzyme A + LysoPA(18:1(9Z)/0:0); catalyst: Glycerol-3-phosphate acyltransferase (GNPAT), glycerol-3-phosphate acyltransferase
3. LysoPA(18:1(9Z)/0:0) + Myristoleoyl-CoA => Coenzyme A + PA(18:1(9Z)/14:1(9Z)); catalyst: 1-Acyl-sn-glycerol-3-phosphate acyltransferase
4. PA(18:1(9Z)/14:1(9Z)) + Water => DG(18:1(9Z)/14:1(9Z)/0:0) + Phosphate; catalyst: Phosphatidate phosphatase
5. DG(18:1(9Z)/14:1(9Z)/0:0) + Osbondoyl-CoA => TG(18:1(9Z)/14:1(9Z)/22:5(4Z,7Z,10Z,13Z,16Z)) + Coenzyme A; catalyst: Diacylglycerol O-acyltransferase

## Proteins
Glycerol-3-phosphate dehydrogenase [NAD(+)], cytoplasmic (GPD1, Q5EA88)

## Metabolites
Coenzyme A; DG(18:1(9Z)/14:1(9Z)/0:0); Dihydroxyacetone phosphate; Glycerol 3-phosphate; Hydrogen Ion; LysoPA(18:1(9Z)/0:0); Myristoleoyl-CoA; NAD; NADH; Oleoyl-CoA; Osbondoyl-CoA; PA(18:1(9Z)/14:1(9Z)); Phosphate; TG(18:1(9Z)/14:1(9Z)/22:5(4Z,7Z,10Z,13Z,16Z)); Water

## References
PMID 16305752, PMID 16276094, PMID 11860120, PMID 19393038, PMID 11827942, PMID 12077321

Pathway: De Novo Triacylglycerol Biosynthesis TG(18:1(9Z)/14:1(9Z)/22:5(4Z,7Z,10Z,13Z,16Z)) (SMP0155079, PW156748)